Organism: Mus musculus
Category: Metabolite Pathway / Metabolic
Propagated by homology from SMP0017974

Reactions
1. NADH + Dihydroxyacetone phosphate + Hydrogen Ion => NAD + Glycerol 3-phosphate; catalyst: Glycerol-3-phosphate dehydrogenase [NAD(+)], cytoplasmic (Gpd1)
2. Palmityl-CoA + Glycerol 3-phosphate => Coenzyme A + LPA(16:0/0:0); catalyst: Glycerol-3-phosphate acyltransferase 1, mitochondrial (Gpam)
3. Transport: LPA(16:0/0:0) [Mitochondrial Outer Membrane] => LPA(16:0/0:0) [Endoplasmic Reticulum Membrane]
4. LPA(16:0/0:0) + gamma-Linolenoyl-CoA => Coenzyme A + PA(16:0/18:3(6Z,9Z,12Z)); catalyst: 1-acyl-sn-glycerol-3-phosphate acyltransferase beta (Agpat2)
5. PA(16:0/18:3(6Z,9Z,12Z)) + Water => DG(16:0/18:3(6Z,9Z,12Z)/0:0) + Phosphate; catalyst: Phosphatidate phosphatase LPIN1 (Lpin1)
6. DG(16:0/18:3(6Z,9Z,12Z)/0:0) + Docosanoyl-CoA => Coenzyme A + TG(16:0/18:3(6Z,9Z,12Z)/22:0); catalyst: Diacylglycerol O-acyltransferase 1 (Dgat1)

Linked pathways
Glycolysis via Dihydroxyacetone phosphate

Proteins
Diacylglycerol O-acyltransferase 1 (Dgat1, Q9Z2A7); Glycerol-3-phosphate acyltransferase 1, mitochondrial (Gpam, Q61586); Phosphatidate phosphatase LPIN1 (Lpin1, Q91ZP3); 1-acyl-sn-glycerol-3-phosphate acyltransferase beta (Agpat2, Q8K3K7); Glycerol-3-phosphate dehydrogenase [NAD(+)], cytoplasmic (Gpd1, P13707)

Metabolites
Coenzyme A; DG(16:0/18:3(6Z,9Z,12Z)/0:0); Dihydroxyacetone phosphate; Docosanoyl-CoA; Glycerol 3-phosphate; Hydrogen Ion; LPA(16:0/0:0); NAD; NADH; PA(16:0/18:3(6Z,9Z,12Z)); Palmityl-CoA; Phosphate; TG(16:0/18:3(6Z,9Z,12Z)/22:0); Water; gamma-Linolenoyl-CoA

Description
A triglyceride (TG, triacylglycerol, TAG, or triacylglyceride) is an ester derived from glycerol and three fatty acids. Triglycerides are the main constituents of body fat in humans and other animals, as well as vegetable fat. They are also present in the blood to enable the bidirectional transference of adipose fat and blood glucose from the liver, and are a major component of human skin oils (Wikipedia). De novo biosynthesis of triglycerides is also known as the phosphatidic acid pathway, and it is mainly associated with the liver and adipose tissue. All membrane-localized enzymes are coloured dark green in the image. First, dihydroxyacetone phosphate (or glycerone phosphate) from glycolysis is used by the cytosolic enzyme glycerol-3-phosphate dehydrogenase [NAD(+)] to synthesize sn-glycerol 3-phosphate. Second, the mitochondrial outer membrane enzyme glycerol-3-phosphate acyltransferase esterifies an acyl-group to the sn-1 position of sn-glycerol 3-phosphate to form 1-acyl-sn-glycerol 3-phosphate (lysophosphatidic acid or LPA). The next three steps are localized to the endoplasmic reticulum membrane. The enzyme 1-acyl-sn-glycerol-3-phosphate acyltransferase converts LPA into phosphatidic acid (1,2-diacyl-sn-glycerol 3-phosphate) by esterifying an acyl-group to the sn-2 position of the glycerol backbone. Next, magnesium-dependent phosphatidate phosphatase catalyzes the conversion of phosphatidic acid into diacylglycerol. Last, the enzyme diacylglycerol O-acyltransferase synthesizes triacylglycerol from diacylglycerol and a fatty acyl-CoA.

References
PMID 8944226, PMID 3027100, PMID 3755721, PMID 3015943, PMID 11792863, PMID 11138012, PMID 16141072

Pathway: De Novo Triacylglycerol Biosynthesis TG(16:0/18:3(6Z,9Z,12Z)/22:0) (SMP0065273, PW066283)